# Cardiolipin Biosynthesis CL(16:0/18:0/18:4(6Z,9Z,12Z,15Z)/18:1(9Z)) (SMP0238097)

Organism: Homo sapiens
Category: Metabolic

## Summary
Cardiolipin (CL) is an important component of the inner mitochondrial membrane where it constitutes about 20% of the total lipid composition. It is essential for the optimal function of numerous enzymes that are involved in mitochondrial energy metabolism (Wikipedia). Cardiolipin biosynthesis occurs mainly in the mitochondria, but there also exists an alternative synthesis route for CDP-diacylglycerol that takes place in the endoplasmic reticulum. This second route may supplement this pathway. All membrane-localized enzymes are coloured dark green in the image. First, dihydroxyacetone phosphate (or glycerone phosphate) from glycolysis is used by the cytosolic enzyme glycerol-3-phosphate dehydrogenase [NAD(+)] to synthesize sn-glycerol 3-phosphate. Second, the mitochondrial outer membrane enzyme glycerol-3-phosphate acyltransferase esterifies an acyl-group to the sn-1 position of sn-glycerol 3-phosphate to form 1-acyl-sn-glycerol 3-phosphate (lysophosphatidic acid or LPA). Third, the enzyme 1-acyl-sn-glycerol-3-phosphate acyltransferase converts LPA into phosphatidic acid (PA or 1,2-diacyl-sn-glycerol 3-phosphate) by esterifying an acyl-group to the sn-2 position of the glycerol backbone. PA is then transferred to the inner mitochondrial membrane to continue cardiolipin synthesis. Fourth, magnesium-dependent phosphatidate cytidylyltransferase catalyzes the conversion of PA into CDP-diacylglycerol. Fifth, CDP-diacylglycerol--glycerol-3-phosphate 3-phosphatidyltransferase synthesizes phosphatidylglycerophosphate (PGP). Sixth, phosphatidylglycerophosphatase and protein-tyrosine phosphatase dephosphorylates PGP to form phosphatidylglycerol (PG). Last, cardiolipin synthase catalyzes the synthesis of cardiolipin by transferring a phosphatidyl group from a second CDP-diacylglycerol to PG. It requires a divalent metal cation cofactor.

## Proteins
Glycerol-3-phosphate dehydrogenase [NAD(+)], cytoplasmic (GPD1, P21695); 1-Acyl-sn-glycerol-3-phosphate acyltransferase epsilon (AGPAT5, Q9NUQ2); Phosphatidate cytidylyltransferase 2 (CDS2, O95674); CDP-diacylglycerol--glycerol-3-phosphate 3-phosphatidyltransferase, mitochondrial (PGS1, Q32NB8); Phosphatidylglycerophosphatase and protein-tyrosine phosphatase 1 (PTPMT1, Q8WUK0); Cardiolipin synthase (CRLS1, Q9UJA2); Glycerol-3-phosphate acyltransferase

## Genes in the diagram
GPAM

## Metabolites
CDP-DG(16:0/18:0); Coenzyme A; Cytidine monophosphate; Cytidine triphosphate; Dihydroxyacetone phosphate; Glycerol 3-phosphate; Hydrogen Ion; LysoPA(16:0/0:0); NAD; NADH; PA(16:0/18:0); PG(16:0/16:0); PGP(16:0/18:0); Phosphate; Pyrophosphate; Stearoyl-CoA; Water

## Reactions among these elements
1. Dihydroxyacetone phosphate + NADH => Glycerol 3-phosphate + NAD; catalyst: Glycerol-3-phosphate dehydrogenase [NAD(+)], cytoplasmic (GPD1)
2. LysoPA(16:0/0:0) + Stearoyl-CoA => PA(16:0/18:0) + Coenzyme A; catalyst: 1-Acyl-sn-glycerol-3-phosphate acyltransferase epsilon (AGPAT5)
3. Cytidine triphosphate + PA(16:0/18:0) => Pyrophosphate + CDP-DG(16:0/18:0); catalyst: Phosphatidate cytidylyltransferase 2 (CDS2)
4. CDP-DG(16:0/18:0) + Glycerol 3-phosphate => PGP(16:0/18:0) + Cytidine monophosphate; catalyst: CDP-diacylglycerol--glycerol-3-phosphate 3-phosphatidyltransferase, mitochondrial (PGS1)

## References
PMID 16678169, PMID 21173190, PMID 22409430, PMID 16460752, PMID 24549054, PMID 7772607, PMID 14702039, PMID 17974005